A KEGG organism pathway
Organism: Aquimarina sp. AD10 (Prokaryotes > Bacteria > Bacteroidota > Aquimarina)
Genes are placed on KEGG's reference pathway by orthology. The organism may not use every step.
Only part of this genome's gene assignments is listed here.

## Reactions
  Selenate => Adenylyl selenate. ATP + Selenate <=> Diphosphate + Adenylyl selenate (R04929, EC 2.7.7.4). Catalysed by sulfate adenylyltransferase subunit 2: cysD (D1816_11840).

Name of this pathway: Selenocompound metabolism - Aquimarina sp. AD10
KEGG pathway aqd00450
Class: Metabolism > Metabolism of other amino acids
